One subsystem of mergedModel (LewisLabUCSD/celegans_reconciliation), a genome-scale metabolic model of Caenorhabditis elegans: 10 reactions and 12 genes.

1. malonyl-CoA carboxy-lyase (acetyl-CoA-forming)
   H+ + Malonyl-CoA → CO2 + Acetyl-CoA  (cytosol)
   Genes: mlcd-1
   Note: GENE_LIST: mlcd-1
Equation: [c] : h + malcoa = accoa + co2

2. Acyl-CoA hydrolase
   H2O + Propanoyl-CoA → Propionate (n-C3:0) + H+ + CoA  (cytosol)
   Genes: unknown gene
   Note: GENE_LIST:
Equation: [c] : ppcoa + h2o = ppa + coa + h

3. 2-Hydroxybutyrate:NAD+ oxidoreductase
   NAD+ + 2-Hydroxybutyrate ⇌ H+ + NADH + 2-Oxobutanoate  (cytosol)
   Genes: ldh-1
   Note: GENE_LIST: ldh-1
Equation: [c] : 2hb + nad = 2obut + h + nadh

4. Propionyl-CoA:carnitine O-propionyltransferase II
   L-Carnitine + Propanoyl-CoA → CoA + Propionyl-carnitine  (cytosol)
   Genes: B0395.3
   Note: GENE_LIST: B0395.3
Equation: [c] : crn + ppcoa = coa + pcrn

5. Methylmalonate semialdehyde dehydrogenase (CoA-acylating)
   CoA + NAD+ + 2-Methyl-3-oxopropanoate ⇌ H+ + NADH + (R)-methylmalonyl-CoA  (mitochondrion)
   Genes: alh-8
   Note: GENE_LIST: alh-8
Equation: [m] : 2mop + coa + nad = h + mmcoa-R + nadh

6. methylmalonyl-CoA carboxy-lyase
   H+ + (S)-methylmalonyl-CoA → CO2 + Propanoyl-CoA  (mitochondrion)
   Genes: mlcd-1
   Note: GENE_LIST: mlcd-1
Equation: [m] : h + mmcoa-S = co2 + ppcoa

7. Acyl-CoA hydrolase
   H2O + Propanoyl-CoA → H+ + CoA + Propionate (n-C3:0)  (mitochondrion)
   Genes: unknown gene
   Note: GENE_LIST:
Equation: [m] : ppcoa + h2o = ppa + coa + h

8. Propanoyl-CoA:(acceptor) 2,3-oxidoreductase
   Propanoyl-CoA + Electron transfer flavoprotein oxidized ⇌ Propenoyl-CoA + Electron transfer flavoprotein reduced  (mitochondrion)
   Genes: acdh-1 or acdh-2
   Note: GENE_LIST: acdh-1; acdh-2
Equation: [m] : etfox + ppcoa = etfrd + prpncoa

9. branched-chain 2-oxo acid dehydrogenase
   CoA + NAD+ + 2-Oxobutanoate → CO2 + NADH + Propanoyl-CoA  (mitochondrion)
   Genes: ((bckd-1A or Y43F4A.4) and bckd-1B) and dld-1 and dbt-1
   Note: GENE_LIST: Y43F4A.4; Y39E4A.3; ZK669.4; tag-173; dld-1
Equation: [m] : 2obut + coa + nad = co2 + nadh + ppcoa

10. Propionyl-CoA:carnitine O-propionyltransferase II
   CoA + Propionyl-carnitine → L-Carnitine + Propanoyl-CoA  (mitochondrion)
   Genes: cpt-2
   Note: GENE_LIST: cpt-2
Equation: [m] : coa + pcrn = crn + ppcoa

Subsystem: Propanoate metabolism